A KEGG organism pathway
Organism: Saccharolobus islandicus M.16.4 (Prokaryotes > Archaea > Thermoproteota > Saccharolobus)
Genes are placed on KEGG's reference pathway by orthology. The organism may not use every step.

[Reactions]
  L-Asparagine => L-Aspartate. L-Asparagine + H2O <=> L-Aspartate + Ammonia (R00485, EC 3.5.1.1). Catalysed by L-asparaginase / beta-aspartyl-peptidase: M164_0166.
  3-Cyano-L-alanine => gamma-Glutamyl-beta-cyanoalanine. 3-Cyano-L-alanine + L-Glutamate <=> gamma-Glutamyl-beta-cyanoalanine + H2O (R03970, EC 2.3.2.2). Catalysed by gamma-glutamyltranspeptidase / glutathione hydrolase: M164_2147.
  3-Aminopropiononitrile => gamma-Glutamyl-beta-aminopropiononitrile. 3-Aminopropiononitrile + L-Glutamate <=> gamma-Glutamyl-beta-aminopropiononitrile + H2O (R03971, EC 2.3.2.2). Catalysed by gamma-glutamyltranspeptidase / glutathione hydrolase: M164_2147.
  Dhurrin => (S)-4-Hydroxymandelonitrile. Dhurrin + H2O <=> (S)-4-Hydroxymandelonitrile + beta-D-Glucose (R10035, EC 3.2.1.21). Catalysed by beta-glucosidase: M164_2324.
  Glycine <=> L-Serine. 5,10-Methylenetetrahydrofolate + Glycine + H2O <=> Tetrahydrofolate + L-Serine (R00945, EC 2.1.2.1). Catalysed by glycine hydroxymethyltransferase: M164_1580.
  Prunasin => Mandelonitrile. Prunasin + H2O <=> Mandelonitrile + D-Glucose (R02558, EC 3.2.1.21). Catalysed by beta-glucosidase: M164_2324.
  Amygdalin => Prunasin. Prunasin + D-Glucose <=> Amygdalin + H2O (R02985, EC 3.2.1.21). Catalysed by beta-glucosidase: M164_2324.
  Lotaustralin => (2R)-2-Hydroxy-2-methylbutanenitrile. Lotaustralin + H2O <=> (2R)-2-Hydroxy-2-methylbutanenitrile + beta-D-Glucose (R10039, EC 3.2.1.21). Catalysed by beta-glucosidase: M164_2324.
  Linamarin => Acetone cyanohydrin. Linamarin + H2O <=> Acetone cyanohydrin + beta-D-Glucose (R10040, EC 3.2.1.21). Catalysed by beta-glucosidase: M164_2324.

This pathway is Cyanoamino acid metabolism - Saccharolobus islandicus M.16.4.
KEGG pathway sid00460
Class: Metabolism > Metabolism of other amino acids
